Th2_SpecificModel_matlab (HelikarLab/COMO): Nucleotide salvage pathway
Organism: Homo sapiens
3 reactions and 2 genes.

- Adenine + 5-Phospho-Alpha-D-Ribose 1-Diphosphate => AMP + Diphosphate in the cytoplasm. Adenine phosphoribosyltransferase (EC 2.4.2.7), encoded by APRT.
- Guanine + 5-Phospho-Alpha-D-Ribose 1-Diphosphate => Guanosine-5'-Monophosphate + Diphosphate in the cytoplasm. Guanine phosphoribosyltransferase (EC 2.4.2.8), encoded by HPRT1. Guanine and 6-mercaptopurine can replace hypoxanthine  EC added (2.4.2.7 makes the same reaction) IT
- Hypoxanthine + 5-Phospho-Alpha-D-Ribose 1-Diphosphate => Inosine-5'-Monophosphate + Diphosphate in the cytoplasm. Hypoxanthine phosphoribosyltransferase (Hypoxanthine) (EC 2.4.2.8), encoded by HPRT1. Guanine (see GUAPRT) and 6-mercaptopurine can replace hypoxanthine